# Pinene, camphor and geraniol degradation - Pandoraea sp. XJJ-1
KEGG pathway panx00907
Organism: Pandoraea sp. XJJ-1 (Prokaryotes > Bacteria > Betaproteobacteria > Pandoraea)
Derived from the reference map by orthology, which does not show that the pathway is active here.
Only part of this genome's gene assignments is listed here.
Class: Metabolism > Metabolism of terpenoids and polyketides

Reactions
* (2E)-5-Methylhexa-2,4-dienoyl-CoA => 3-Hydroxy-5-methylhex-4-enoyl-CoA. (2E)-5-Methylhexa-2,4-dienoyl-CoA + H2O <=> 3-Hydroxy-5-methylhex-4-enoyl-CoA (R08093, EC 4.2.1.17). Catalysed by enoyl-CoA hydratase: OYT13_22280.
* cis-2-Methyl-5-isopropylhexa-2,5-dienoyl-CoA => 3-Hydroxy-2,6-dimethyl-5-methylene-heptanoyl-CoA. cis-2-Methyl-5-isopropylhexa-2,5-dienoyl-CoA + H2O <=> 3-Hydroxy-2,6-dimethyl-5-methylene-heptanoyl-CoA (R06411, EC 4.2.1.17). Catalysed by enoyl-CoA hydratase: OYT13_22280.
* trans-2-Methyl-5-isopropylhexa-2,5-dienoyl-CoA => 3-Hydroxy-2,6-dimethyl-5-methylene-heptanoyl-CoA. trans-2-Methyl-5-isopropylhexa-2,5-dienoyl-CoA + H2O <=> 3-Hydroxy-2,6-dimethyl-5-methylene-heptanoyl-CoA (R06412, EC 4.2.1.17). Catalysed by enoyl-CoA hydratase: OYT13_22280.
